Alanine and aspartate metabolism in Enterococcus faecalis TX0104
Subsystem of AGORA 1.03 Enterococcus faecalis TX0104, a genome-scale metabolic model of Enterococcus faecalis TX0104. It holds 6 reactions and 10 genes.

reaction | equation | compartment | EC | gene rule | PMID
AGTi: Alanine glyoxylate aminotransferase (irreversible) | L-alanine + glyoxylate -> Glycine + pyruvate | cytosol | 2.6.1.44 | 491074.3.peg.1919 | -
ALAR: Alanine Racemase | L-alanine <-> D-alanine | cytosol | 5.1.1.1 | 491074.3.peg.2674 | -
ALAALA: D-alanine--D-alanine ligase (EC 6.3.2.4) | 2 D-alanine + ATP -> ADP + D-Alanyl-D-alanine + proton + hydrogenphosphate | cytosol | - | 491074.3.peg.1416 or 491074.3.peg.2670 | -
r0127: L-Asparagine Amidohydrolase / Cyanoamino Acid Metabolism / Nitrogen Metabolism Ec:3.5.1.1 Ec:3.5.1.38 | L-asparagine + Water -> L-aspartate(1-) + Ammonium | cytosol | - | 491074.3.peg.541 | -
ASPT: L-aspartase | L-aspartate(1-) -> Fumarate + Ammonium | cytosol | 4.3.1.1 | 491074.3.peg.2397 | -
ASPTA: Aspartate Transaminase | 2-Oxoglutarate + L-aspartate(1-) <-> L-glutamate(1-) + Oxaloacetate | cytosol | 2.6.1.1 | 491074.3.peg.1015 or 491074.3.peg.12 or 491074.3.peg.1938 or 491074.3.peg.2768 | -